One subsystem of AGORA2 Bacillus cereus VD184, a genome-scale metabolic model of Bacillus cereus VD184, version 2.01: 21 reactions and 54 genes.

1. alpha-amino acid:NADP+ oxidoreductase (deaminating)
   alpha-Amino acid + H2O + NADP+ <=> 2-Oxocarboxylate + NADPH + Ammonium  (cytosol)
   Genes: WP_000171355.1 or IKC_RS22055

2. L-amino-aicd:NAD+ oxidoreductase (deaminating)
   H2O + L-2-Amino acid + NAD+ <=> 2-Oxocarboxylate + NADH + Ammonium  (cytosol)
   Genes: WP_000171355.1 or IKC_RS22055

3. 2-Oxo-acid carboxy-lyase
   2-Oxocarboxylate + H+ <=> Aldehyde + CO2  (cytosol)
   Genes: IKC_RS12625

4. primary_alcohol:NAD+ oxidoreductase
   Primary alcohol + NAD+ <=> Aldehyde + H+ + NADH  (cytosol)
   Genes: IKC_RS13410 or WP_006925116.1 or WP_016122591.1 or IKC_RS11580 or WP_016121937.1 or IKC_RS23375

5. D-Amino acid:pyruvate aminotransferase
   D-Amino acid + H+ + Pyruvate <=> 2-Oxocarboxylate + D-alanine  (cytosol)
   Genes: WP_000643832.1 or WP_016123785.1

6. ADP:alpha-D-aldose-1-phosphate adenylyltransferase
   ADP + beta-L-Aldose 1-phosphate <=> ADP-aldose + phosphate  (cytosol)
   Genes: WP_000029491.1

7. Amide hydrolase
   Amide + H2O <=> R total + Ammonium  (cytosol)
   Genes: (WP_000436698.1 or IKC_RS02410 or IKC_RS11720 or WP_001003566.1) or (IKC_RS12295 or IKC_RS05455 or WP_016122486.1 or WP_016122042.1) or (IKC_RS13930 or WP_016122859.1 or WP_016122636.1 or IKC_RS16405 or WP_016122749.1 or IKC_RS15370)

8. cyclic 2,3-diphosphoglycerate synthase
   2,3-bisphosphonato-D-glycerate(5-) + ATP + H+ <=> ADP + Cyclic 2,3-bisphospho-D-glycerate + phosphate  (cytosol)
   Genes: IKC_RS31135 or WP_000488386.1

9. 2-Deoxyribonucleoside triphosphate:oxydized-thioredoxin 2-oxidoreductase
   2-Deoxyribonucleoside triphosphate + H2O + Oxidized thioredoxin <=> Ribonucleoside triphosphate + Reduced thioredoxin  (cytosol)
   Genes: WP_000940063.1

10. D-Glyceraldehyde 3-phosphate phosphatase
   L-arginine + Glyceraldehyde 3-phosphate <=> H+ + L-N2-(2-Carboxyethyl)arginine + phosphate  (cytosol)
   Genes: IKC_RS29735 or WP_000411274.1 or IKC_RS29500 or WP_000413254.1

11. Carboxylic Acid Dissociation, EC 4.2.1.1
   CO2 + H2O <=> H+ + Bicarbonate  (cytosol)
   Genes: WP_000838169.1 or IKC_RS15895 or WP_006918154.1 or IKC_RS25585

12. Peptidylproline Cis-Trans-Isomerase, EC 5.2.1.8
   Peptidylproline-(Omega=0) <=> Peptidylproline-(Omega=180)  (cytosol)
   Genes: WP_000727348.1 or WP_002204764.1

13. alcohol:NAD+ oxidoreductase
   2-Hydroxymethylnaphthalene + NAD+ <=> 2-Naphthaldehyde + H+ + NADH  (cytosol)
   Genes: IKC_RS13410 or WP_016122591.1 or WP_006925116.1 or IKC_RS11580 or IKC_RS23375 or WP_016121937.1

14. alcohol:NAD+ oxidoreductase
   1-Hydroxymethylnaphthalene + NAD+ <=> 1-Naphthaldehyde + H+ + NADH  (cytosol)
   Genes: IKC_RS11580 or WP_016122591.1 or WP_006925116.1 or WP_016121937.1 or IKC_RS23375 or IKC_RS13410

15. [Acetyl-CoA carboxylase] phosphate phosphohydrolase
   [Acetyl-CoA carboxylase] phosphate + H2O <=> [Acetyl-CoA carboxylase] + H+ + phosphate  (cytosol)
   Genes: WP_000832373.1 or WP_016122877.1

16. Peroxidase (Multiple Substrates), EC 1.11.1.21, 1.11.1.6, 1.11.1.7
   Hydrogen peroxide + methanol => formaldehyde + 2 H2O  (cytosol)
   Genes: WP_016122733.1 or WP_000348759.1 or IKC_RS15215 or IKC_RS25480 or WP_016122096.1 or IKC_RS06170 or IKC_RS04575 or IKC_RS25475

17. Secondary_alcohol:NAD+ oxidoreductase
   Secondary alcohol + NAD+ <=> H+ + Ketone + NADH  (cytosol)
   Genes: IKC_RS13410 or IKC_RS23375 or WP_016121937.1 or WP_006925116.1 or WP_016122591.1 or IKC_RS11580

18. CTP:D-Tagatose 6-Phosphate 1-Phosphotransferase
   D-tagatofuranose 6-phosphate(2-) + CTP <=> D-tagatofuranose 1,6-bisphosphate(4-) + CDP + H+  (cytosol)
   Genes: IKC_RS10730 or WP_000148218.1 or IKC_RS10735

19. ITP:D-Tagatose 6-Phosphate 1-Phosphotransferase
   D-tagatofuranose 6-phosphate(2-) + ITP(3-) <=> D-tagatofuranose 1,6-bisphosphate(4-) + H+ + IDP(3-)  (cytosol)
   Genes: WP_000148218.1 or IKC_RS10730 or IKC_RS10735

20. S-Adenosyl-L-Methionine:tRNA Guanine N7-Methyltransferase;, EC 2.1.1.33
   tRNA-Containing-N7-Methylguanine + S-Adenosyl-L-homocysteine + H+ <=> tRNA-Guanine + S-Adenosyl-L-methionine  (cytosol)
   Genes: WP_016121563.1

21. S-Adenosyl-L-methionine:tRNA (guanine-N1-)-methyltransferase
   tRNA-Guanine + S-Adenosyl-L-methionine <=> S-Adenosyl-L-homocysteine + 4 H+ + tRNA containing N1-methylguanine  (cytosol)
   Genes: WP_000615206.1

Subsystem: Miscellaneous